AGORA 1.03 Brevibacterium massiliense 5401308: Lysine metabolism
Organism: Brevibacterium massiliense 5401308
8 reactions and 6 genes.

reaction | equation | compartment | EC | gene rule | PMID
Lysine biosynthesis AAA pathway 2/AcetylCoA to Lysine | N2-Acetyl-L-aminoadipyl-delta-phosphate + NADPH -> N2-Acetyl-L-aminoadipate semialdehyde + NADP+ + phosphate | cytosol | - | g.25151.CDS.508 | -
N-acetyl-L,L-diaminopimelate deacetylase | H2O + N6-Acetyl-LL-2,6-diaminoheptanedioate <-> LL-2,6-Diaminoheptanedioate + acetate | cytosol | 3.5.1.47 | g.25151.CDS.597 or g.25151.CDS.663 | -
L,L-diaminopimelate aminotransferase | LL-2,6-Diaminoheptanedioate + 2-Oxoglutarate <-> L-glutamate(1-) + H2O + H+ + 2,3,4,5-Tetrahydrodipicolinate | cytosol | - | - | -
succinyldiaminopimelate transaminase | 2-Oxoglutarate + N-Succinyl-LL-2,6-diaminoheptanedioate <-> L-glutamate(1-) + N-Succinyl-2-L-amino-6-oxoheptanedioate | cytosol | 2.6.1.17 | g.25151.CDS.1669 | -
Dihydrodipicolinate reductase (NADPH), reversible | 2,3-Dihydrodipicolinate + H+ + NADPH <-> NADP+ + 2,3,4,5-Tetrahydrodipicolinate | cytosol | - | - | -
diaminopimelate epimerase | LL-2,6-Diaminoheptanedioate <-> meso-2,6-Diaminoheptanedioate | cytosol | 5.1.1.7 | g.25151.CDS.973 | -
diaminopimelate decarboxylase | meso-2,6-Diaminoheptanedioate + H+ -> CO2 + L-lysinium(1+) | cytosol | 4.1.1.20 | g.25151.CDS.1611 | -
L-2-Amino-6-oxopimelate conversion to 2,3,4,5-Tetrahydrodipicolinate (spontaneous) | L-2-Amino-6-oxopimelate -> H2O + H+ + 2,3,4,5-Tetrahydrodipicolinate | cytosol | - | unknown gene | -